One subsystem of AGORA2 Enterococcus faecalis UAA1014, a genome-scale metabolic model of Enterococcus faecalis UAA1014, version 2.01: 3 reactions and 4 genes.

reaction | equation | compartment | EC | gene rule | PMID
Superoxide Dismutase | 2 proton + 2 superoxide -> Hydrogen peroxide + O2 | cytosol | 1.15.1.1 | U9O_RS05645 | -
hydrogen peroxide reductase (thioredoxin) | Hydrogen peroxide + Reduced thioredoxin -> 2 Water + Oxidized thioredoxin | cytosol | 1.11.1.7 | U9O_RS10340 | -
Hydrogen-Peroxide:Hydrogen-Peroxide Oxidoreductase Ec:1.11.1.6 | 2 Hydrogen peroxide -> 2 Water + O2 | cytosol | 1.11.1.6 | U9O_RS10950 or U9O_RS10955 | -

Subsystem: ROS detoxification